Cardiolipin Biosynthesis CL(14:0/15:1(9Z)/18:1(9Z)/25:1(11Z)) (PW008947)

Organism: Saccharomyces cerevisiae S288C
Source: YMDB

Proteins:
Probable 1-acyl-sn-glycerol-3-phosphate acyltransferase (SLC1, YDL052C, P33333); Glycerol-3-phosphate O-acyltransferase 1 (GPT1, YBL011W, P32784); Glycerol-3-phosphate O-acyltransferase 2 (GPT2, YKR067W, P36148); Lysophospholipid acyltransferase (ALE1, YOR175C, Q08548); CDP-diacylglycerol--glycerol-3-phosphate 3-phosphatidyltransferase (PGS1, YCL004W, P25578); Phosphatidate cytidylyltransferase (CDS1, YBR029C, P38221); Cardiolipin synthase (CRD1, YDL142C, Q07560); Lipase 5 (TGL5, YOR081C, Q12043); Lipase 4 (TGL4, YKR089C, P36165); Phosphatidylglycerophosphatase GEP4, mitochondrial (GEP4, YHR100C, P38812); Taz1p (N1NWI7); Cld1p (N1P9W4); Mitochondrial distribution and morphology protein 35 (MDM35, YKL053C-A, O60200); Mitochondrial distribution and morphology protein 10 (MDM10, YAL010C, P18409); Maintenance of mitochondrial morphology protein 1 (MMM1, YLL006W, P41800); Mitochondrial distribution and morphology protein 34 (MDM34, YGL219C, P53083); Phosphatidate cytidylyltransferase, mitochondrial (TAM41, YGR046W, P53230); Protein UPS1, mitochondrial (UPS1, YLR193C, Q05776); Lysophosphatidic acid:oleoyl-CoA acyltransferase 1 (LOA1, YPR139C, Q06508); Mitochondrial distribution and morphology protein 12 (MDM12, YOL009C, Q92328)

Metabolites:
Coenzyme A; Glycerol 3-phosphate; Pyrophosphate; LPA(16:0/0:0); Cytidine triphosphate; Palmityl-CoA; Dihydroxyacetone phosphate; Cytidine monophosphate; NADPH; NADP; hexadec-2-enoyl-CoA; palmitoyl-CoA; hydron; water; phosphate; PA(16:0/16:1(9Z)); CL(14:0/15:1(9Z)/18:1(9Z)/25:1(11Z)); 1-MLCL(0:0/16:0/16:0/16:0); 2-MLCL(16:0/16:0/16:0/0:0); CDP-DG(14:0/15:1(9Z)); CDP-DG(18:1(9Z)/25:1(11Z)); PA(14:0/15:1(9Z)); PGP(16:0/16:0); PG(16:0/16:0); Glycerone phosphate

Reactions of these enzymes among the pathway's metabolites:
1. PA(14:0/15:1(9Z)) + Hydrogen Ion + Cytidine triphosphate => Pyrophosphate + CDP-DG(14:0/15:1(9Z)); enzyme: Phosphatidate cytidylyltransferase (CDS1), Phosphatidate cytidylyltransferase, mitochondrial (TAM41)
2. CDP-DG(14:0/15:1(9Z)) + Glycerol 3-phosphate => PGP(16:0/16:0) + Hydrogen Ion + Cytidine monophosphate; enzyme: CDP-diacylglycerol--glycerol-3-phosphate 3-phosphatidyltransferase (PGS1)
3. PGP(16:0/16:0) + water => phosphate + PG(16:0/16:0); enzyme: Phosphatidylglycerophosphatase GEP4, mitochondrial (GEP4)
4. PG(16:0/16:0) + CDP-DG(18:1(9Z)/25:1(11Z)) => Cytidine monophosphate + Hydrogen Ion + CL(14:0/15:1(9Z)/18:1(9Z)/25:1(11Z)); enzyme: Cardiolipin synthase (CRD1)
5. CL(14:0/15:1(9Z)/18:1(9Z)/25:1(11Z)) => 1-MLCL(0:0/16:0/16:0/16:0); enzyme: Cld1p (N1P9W4)
6. 2-MLCL(16:0/16:0/16:0/0:0) => CL(14:0/15:1(9Z)/18:1(9Z)/25:1(11Z)); enzyme: Taz1p (N1NWI7)